Arginine and proline metabolism in an organism or community that the file does not name
Subsystem of lane122s000601_bin.3.s (franciscozorrilla/soil_auxo), a genome-scale metabolic model of an organism or community that the file does not name. It holds 34 reactions and 33 genes.
The model file names no subsystems; reactions are grouped by the subsystem or pathway that their identifiers have in BiGG, VMH, KEGG or MetaCyc, so a group may be only a fragment of its pathway.

1. Acetylornithine deacetylase (ACODA), EC 3.5.1.14, 3.5.1.16
   N2-Acetyl-L-ornithine + H2O => Acetate + Ornithine  (cytosol)

2. Ornithine carbamoyltransferase (OCBT), EC 2.1.3.3
   Carbamoyl phosphate + Ornithine <=> L-Citrulline + H+ + Phosphate  (cytosol)
   Genes: NODE_9_length_131837_cov_8_526419_9

3. Argininosuccinate synthase (ARGSS), EC 6.3.4.5
   L-Aspartate + ATP + L-Citrulline => AMP + N(omega)-(L-Arginino)succinate + H+ + Diphosphate  (cytosol)
   Genes: NODE_9_length_131837_cov_8_526419_10 or NODE_9_length_131837_cov_8_526419_11

4. Argininosuccinate lyase (ARGSL), EC 4.3.2.1
   N(omega)-(L-Arginino)succinate <=> L-Arginine + Fumarate  (cytosol)
   Genes: NODE_9_length_131837_cov_8_526419_11

5. Arginine decarboxylase (ARGDC), EC 4.1.1.19
   L-Arginine + H+ => Agmatine + CO2  (cytosol)
   Genes: NODE_1_length_1019408_cov_8_645550_471 or NODE_3_length_644812_cov_8_621282_338

6. Arginine succinyltransferase (AST), EC 2.3.1.109
   L-Arginine + Succinyl-CoA => Coenzyme A + H+ + N2-Succinyl-L-arginine  (cytosol)
   Genes: NODE_9_length_131837_cov_8_526419_36

7. Succinylarginine dihydrolase (SADH), EC 3.5.3.23
   2 H2O + 2 H+ + N2-Succinyl-L-arginine => CO2 + 2 Ammonium + N2-Succinyl-L-ornithine  (cytosol)

8. Succinylornithine transaminase (SOTA), EC 2.6.1.81
   2-Oxoglutarate + N2-Succinyl-L-ornithine => L-Glutamate + N2-Succinyl-L-glutamate 5-semialdehyde  (cytosol)
   Genes: NODE_2_length_952216_cov_8_265472_268 or NODE_9_length_131837_cov_8_526419_35

9. N-acetylglutamate synthase (ACGS), EC 2.3.1.1
   Acetyl-CoA + L-Glutamate => N-Acetyl-L-glutamate + Coenzyme A + H+  (cytosol)
   Genes: NODE_1_length_1019408_cov_8_645550_482

10. Acetylglutamate kinase (ACGK), EC 2.7.2.8
   N-Acetyl-L-glutamate + ATP => N-Acetyl-L-glutamyl 5-phosphate + ADP  (cytosol)
   Genes: NODE_9_length_131837_cov_8_526419_8

11. N-acetyl-g-glutamyl-phosphate reductase (AGPR), EC 1.2.1.38
   N-Acetyl-L-glutamate 5-semialdehyde + Nicotinamide adenine dinucleotide phosphate + Phosphate <=> N-Acetyl-L-glutamyl 5-phosphate + H+ + Nicotinamide adenine dinucleotide phosphate - reduced  (cytosol)
   Genes: NODE_9_length_131837_cov_8_526419_7

12. Acetylornithine transaminase (ACOTA), EC 2.6.1.11
   N2-Acetyl-L-ornithine + 2-Oxoglutarate <=> N-Acetyl-L-glutamate 5-semialdehyde + L-Glutamate  (cytosol)
   Genes: NODE_2_length_952216_cov_8_265472_268 or NODE_9_length_131837_cov_8_526419_35

13. Glutamate 5-kinase (GLU5K), EC 2.7.2.11
   ATP + L-Glutamate => ADP + L-Glutamate 5-phosphate  (cytosol)
   Genes: NODE_1_length_1019408_cov_8_645550_477

14. Glutamate-5-semialdehyde dehydrogenase (G5SD), EC 1.2.1.41
   L-Glutamate 5-phosphate + H+ + Nicotinamide adenine dinucleotide phosphate - reduced => L-Glutamate 5-semialdehyde + Nicotinamide adenine dinucleotide phosphate + Phosphate  (cytosol)
   Genes: NODE_1_length_1019408_cov_8_645550_478

15. L-glutamate 5-semialdehyde dehydratase (spontaneous) (G5SADs)
   L-Glutamate 5-semialdehyde => 1-Pyrroline-5-carboxylate + H2O + H+  (cytosol)
   Genes: none (spontaneous)

16. 1-pyrroline-5-carboxylate dehydrogenase (P5CD), EC 1.2.1.88, 1.5.1.12
   1-Pyrroline-5-carboxylate + 2 H2O + Nicotinamide adenine dinucleotide => L-Glutamate + H+ + Nicotinamide adenine dinucleotide - reduced  (cytosol)
   Genes: NODE_1_length_1019408_cov_8_645550_746

17. Pyrroline-5-carboxylate reductase (P5CR), EC 1.5.1.2
   1-Pyrroline-5-carboxylate + 2 H+ + Nicotinamide adenine dinucleotide phosphate - reduced => Nicotinamide adenine dinucleotide phosphate + L-Proline  (cytosol)
   Genes: NODE_5_length_360604_cov_8_350725_184

18. Proline dehydrogenase (PROD2), EC 1.5.-.-, 1.5.99.8
   Flavin adenine dinucleotide oxidized + L-Proline => 1-Pyrroline-5-carboxylate + Flavin adenine dinucleotide reduced + H+  (cytosol)
   Genes: NODE_1_length_1019408_cov_8_645550_746

19. Succinylglutamic semialdehyde dehydrogenase (SGSAD), EC 1.2.1.71
   H2O + Nicotinamide adenine dinucleotide + N2-Succinyl-L-glutamate 5-semialdehyde => 2 H+ + Nicotinamide adenine dinucleotide - reduced + N2-Succinyl-L-glutamate  (cytosol)
   Genes: NODE_2_length_952216_cov_8_265472_266 or NODE_9_length_131837_cov_8_526419_37

20. Succinylglutamate desuccinylase (SGDS), EC 3.5.1.96
   H2O + N2-Succinyl-L-glutamate => L-Glutamate + Succinate  (cytosol)
   Genes: NODE_2_length_952216_cov_8_265472_143

21. Adenosylmethionine decarboxylase (ADMDC), EC 4.1.1.50
   S-Adenosyl-L-methionine + H+ => S-Adenosylmethioninamine + CO2  (cytosol)
   Genes: NODE_9_length_131837_cov_8_526419_40

22. Spermidine synthase (SPMS), EC 2.5.1.16
   S-Adenosylmethioninamine + Putrescine => 5-Methylthioadenosine + H+ + Spermidine  (cytosol)
   Genes: NODE_1_length_1019408_cov_8_645550_472

23. Methylthioadenosine nucleosidase (MTAN), EC 3.2.2.16, 3.2.2.9
   5-Methylthioadenosine + H2O => 5-Methylthio-D-ribose + Adenine  (cytosol)
   Genes: NODE_4_length_364994_cov_8_552060_80 or NODE_8_length_168103_cov_8_718502_55

24. 5-methylthioribose kinase (MTRK), EC 2.7.1.100
   5-Methylthio-D-ribose + ATP => 5-Methylthio-5-deoxy-D-ribose 1-phosphate + ADP + H+  (cytosol)
   Genes: NODE_8_length_168103_cov_8_718502_143

25. 5-methylthioribose-1-phosphate isomerase (MTRI), EC 5.3.1.23
   5-Methylthio-5-deoxy-D-ribose 1-phosphate <=> 5-Methylthio-5-deoxy-D-ribulose 1-phosphate  (cytosol)

26. 5-Methylthio-5-deoxy-D-ribulose 1-phosphate dehydratase (MDRPD), EC 4.2.1.109
   5-Methylthio-5-deoxy-D-ribulose 1-phosphate => 2,3-diketo-5-methylthio-1-phosphopentane + H2O  (cytosol)
   Genes: NODE_8_length_168103_cov_8_718502_100

27. 2,3-diketo-5-methylthio-1-phosphopentane degradation reaction (DKMPPD3)
   2,3-diketo-5-methylthio-1-phosphopentane + 3 H2O + 2 Nicotinamide adenine dinucleotide => 2-keto-4-methylthiobutyrate + Formate + 4 H+ + 2 Nicotinamide adenine dinucleotide - reduced + Phosphate  (cytosol)

28. Glutathionylspermidine synthetase (GSPMDS), EC 6.3.1.8, 6.3.1.9
   ATP + Reduced glutathione + Spermidine => ADP + Glutathionylspermidine + H+ + Phosphate  (cytosol)
   Genes: NODE_1_length_1019408_cov_8_645550_484

29. Glutathionylspermidine amidase (GSPMDA), EC 3.5.1.-, 3.5.1.78
   Glutathionylspermidine + H2O => Reduced glutathione + Spermidine  (cytosol)
   Genes: NODE_1_length_1019408_cov_8_645550_484

30. Aminopeptidase (pro-gly) (AMPTASEPG)
   H2O + L-Prolinylglycine => Glycine + L-Proline  (cytosol)
   Genes: NODE_1_length_1019408_cov_8_645550_785 or NODE_2_length_952216_cov_8_265472_155 or NODE_3_length_644812_cov_8_621282_221 or NODE_4_length_364994_cov_8_552060_188

31. Arginine decarboxylase (ARGDCpp), EC 4.1.1.19
   L-Arginine + H+ => Agmatine + CO2  (periplasm)
   Genes: NODE_1_length_1019408_cov_8_645550_471

32. Carbamoyl-phosphate synthase (glutamine-hydrolysing) (CBPS), EC 6.3.5.5
   2 ATP + L-Glutamine + H2O + Bicarbonate => 2 ADP + Carbamoyl phosphate + L-Glutamate + 2 H+ + Phosphate  (cytosol)
   Genes: NODE_4_length_364994_cov_8_552060_10 or NODE_4_length_364994_cov_8_552060_9 or (NODE_4_length_364994_cov_8_552060_10 and NODE_4_length_364994_cov_8_552060_9)

33. Succinate-semialdehyde dehydrogenase (NAD) (SSALx), EC 1.2.1.16, 1.2.1.24
   H2O + Nicotinamide adenine dinucleotide + Succinic semialdehyde => 2 H+ + Nicotinamide adenine dinucleotide - reduced + Succinate  (cytosol)
   Genes: NODE_1_length_1019408_cov_8_645550_841

34. Succinate-semialdehyde dehydrogenase (NADP) (SSALy), EC 1.2.1.16, 1.2.1.79
   H2O + Nicotinamide adenine dinucleotide phosphate + Succinic semialdehyde => 2 H+ + Nicotinamide adenine dinucleotide phosphate - reduced + Succinate  (cytosol)
   Genes: NODE_1_length_1019408_cov_8_645550_129 or NODE_1_length_1019408_cov_8_645550_841

Genes: NODE_9_length_131837_cov_8_526419_8, NODE_1_length_1019408_cov_8_645550_482, NODE_2_length_952216_cov_8_265472_268, NODE_9_length_131837_cov_8_526419_35, NODE_9_length_131837_cov_8_526419_40, NODE_9_length_131837_cov_8_526419_7, NODE_1_length_1019408_cov_8_645550_785, NODE_2_length_952216_cov_8_265472_155, NODE_3_length_644812_cov_8_621282_221, NODE_4_length_364994_cov_8_552060_188, NODE_1_length_1019408_cov_8_645550_471, NODE_3_length_644812_cov_8_621282_338, NODE_9_length_131837_cov_8_526419_11, NODE_9_length_131837_cov_8_526419_10, NODE_9_length_131837_cov_8_526419_36, NODE_4_length_364994_cov_8_552060_10, NODE_4_length_364994_cov_8_552060_9, NODE_1_length_1019408_cov_8_645550_478, NODE_1_length_1019408_cov_8_645550_477, NODE_1_length_1019408_cov_8_645550_484, NODE_8_length_168103_cov_8_718502_100, NODE_4_length_364994_cov_8_552060_80, NODE_8_length_168103_cov_8_718502_55, NODE_8_length_168103_cov_8_718502_143, NODE_9_length_131837_cov_8_526419_9, NODE_1_length_1019408_cov_8_645550_746, NODE_5_length_360604_cov_8_350725_184, NODE_2_length_952216_cov_8_265472_143, NODE_2_length_952216_cov_8_265472_266, NODE_9_length_131837_cov_8_526419_37, NODE_1_length_1019408_cov_8_645550_472, NODE_1_length_1019408_cov_8_645550_841, NODE_1_length_1019408_cov_8_645550_129